Fatty acid oxidation in Lactobacillus paracasei UW1
Subsystem of AGORA2 Lactobacillus paracasei UW1, a genome-scale metabolic model of Lactobacillus paracasei UW1, version 2.01. It holds 10 reactions and 8 genes.
Reactions are grouped by the subsystem they have in other AGORA2 strains.

reaction | equation | compartment | EC | gene rule | PMID
ACACT2r: acetyl-CoA C-acyltransferase (butanoyl-CoA) (r) | Acetyl-CoA + Butanoyl-CoA <-> 3-Oxohexanoyl-CoA + CoA | cytoplasm | 2.3.1.16 | WP_003599074.1 or LCAUW1_RS05070 or WP_003599074.1 or LCAUW1_RS05070 | -
ACACT3r: acetyl-CoA C-acyltransferase (hexanoyl-CoA) (r) | Acetyl-CoA + Hexanoyl-CoA (n-C6:0CoA) <-> 3-Oxooctanoyl-CoA + CoA | cytoplasm | 2.3.1.16 | WP_003599074.1 or LCAUW1_RS05070 | -
ACACT4r: acetyl-CoA C-acyltransferase (octanoyl-CoA) (r) | Acetyl-CoA + Octanoyl-CoA (n-C8:0CoA) <-> 3-Oxodecanoyl-CoA + CoA | cytoplasm | 2.3.1.16 | WP_003599074.1 or LCAUW1_RS05070 | -
ACACT5r: acetyl-CoA C-acyltransferase (decanoyl-CoA) (r) | Acetyl-CoA + Decanoyl-CoA (n-C10:0CoA) <-> 3-Oxododecanoyl-CoA + CoA | cytoplasm | 2.3.1.16 | WP_003599074.1 or LCAUW1_RS05070 | -
ACACT6r: acetyl-CoA C-acyltransferase (dodecanoyl-CoA) (r) | Acetyl-CoA + Dodecanoyl-CoA (n-C12:0CoA) <-> 3-Oxotetradecanoyl-CoA + CoA | cytoplasm | 2.3.1.16 | LCAUW1_RS05070 or WP_003599074.1 | -
ACACT7r: acetyl-CoA C-acyltransferase (tetradecanoyl-CoA) (r) | Acetyl-CoA + Tetradecanoyl-CoA (n-C14:0CoA) <-> 3-oxopalmitoyl-CoA(4-) + CoA | cytoplasm | 2.3.1.16 | LCAUW1_RS05070 or WP_003599074.1 | -
ACAH: O-Acylcarnitine acylhydrolase | H2O + O-Acylcarnitine <-> R total + L-Carnitine + H+ | cytoplasm | - | LCAUW1_RS09190 | -
ACOATA: Acetyl Coenzyme A Acp Transacylase | acyl carrier protein + Acetyl-CoA <-> Acetyl-ACP + CoA | cytoplasm | 2.3.1.38 | LCAUW1_RS03665 and LCAUW1_RS03640 | -
MCOATA: Malonyl Coenzyme A-Acp Transacylase | acyl carrier protein + Malonyl-CoA <-> CoA + Malonyl-[acyl-carrier protein] | cytoplasm | 2.3.1.85 | LCAUW1_RS03655 | -
PCOAAT: Palmitoyl-CoA:retinol O-acyltransferase | O2 + Palmitoyl-CoA (n-C16:0CoA) + All-trans-Retinol -> Retinyl Palmitate + CoA + H2O | cytoplasm | - | WP_003578382.1 or LCAUW1_RS08755 | -

Genes: WP_003599074.1, LCAUW1_RS05070, LCAUW1_RS09190, LCAUW1_RS03665, LCAUW1_RS03640, LCAUW1_RS03655, WP_003578382.1, LCAUW1_RS08755